Pyrimidine metabolism in Gardnerella vaginalis
Subsystem of 2702.151 (emmamglass/bacterialvaginosis_interactions), a genome-scale metabolic model of Gardnerella vaginalis. It holds 37 reactions and 34 genes.
The model file names no subsystems; reactions are grouped by the subsystem or pathway that their identifiers have in BiGG, VMH, KEGG or MetaCyc, so a group may be only a fragment of its pathway.
The model names genes by KEGG entries, such as gva:HMPREF0424_0918. These are probably homologs, not this organism's own genes.

- L-Glutamine + H2CO3 + H2O + 2 ATP → Phosphate + Carbamoylphosphate + 2 ADP + L-Glutamate + 2 H+ in the cytosol. CARBPSYN-RXN (EC 6.3.5.5), encoded by haxi:HAALTHF_04080n or gva:HMPREF0424_0918 or gva:HMPREF0424_0917.
- L-Aspartate + Carbamoylphosphate → N-Carbamoyl-L-aspartate + Phosphate + H+ in the cytosol. ASPCARBTRANS-RXN (EC 2.1.3.2), encoded by gva:HMPREF0424_0927.
- H+ + N-Carbamoyl-L-aspartate ⇌ H2O + S-Dihydroorotate in the cytosol. Dihydroorotase (EC 3.5.2.3), encoded by gva:HMPREF0424_0926.
- S-Dihydroorotate + NAD ⇌ NADH + H+ + Orotate in the cytosol. (S)-Dihydroorotate:Nad+ Oxidoreductase (EC 1.3.1.14, 1.3.3.2), encoded by gva:HMPREF0424_0923.
- Orotidylic acid + PPi + H+ ⇌ Orotate + PRPP in the cytosol. OPRT (EC 2.4.2.10), encoded by bla:BLA_0674 or gva:HMPREF0424_0921.
- Uracil + PRPP → PPi + H+ + UMP in the cytosol. UMP diphosphorylase (EC 2.4.2.9), encoded by gva:HMPREF0424_0079.
- UMP + H2O → Uridine + Phosphate in the cytosol. Rxnqt-4150 (EC 3.1.3.5), encoded by bana:BARAN1_0251.
- Phosphate + Uridine ⇌ Uracil + Ribose 1-phosphate in the cytosol. Uridine:Phosphate Alpha-D-Ribosyltransferase (EC 2.4.2.2, 2.4.2.3), encoded by atm:ANT_25940.
- Phosphate + Deoxyuridine ⇌ Uracil + deoxyribose-1-phosphate in the cytosol. deoxyuridine:orthophosphate 2-deoxy-D-ribosyltransferase (EC 2.4.2.1, 2.4.2.23, 2.4.2.3), encoded by atm:ANT_25940.
- H2O + H+ + Cytidine ⇌ NH3 + Uridine in the cytosol. Cytidine Deaminase (EC 3.5.4.5), encoded by gva:HMPREF0424_0498.
- Uridine + dUTP ⇌ H+ + UMP + dUDP in the cytosol. dUTP:uridine 5'-phosphotransferase (EC 2.7.1.48), no gene assigned.
- ATP + H+ + UMP ⇌ UDP + ADP in the cytosol. Ump Kinase (EC 2.7.4.14, 2.7.4.22, 2.7.4.4), encoded by gva:HMPREF0424_0807 or ske:Sked_19860.
- TTP + Uridine ⇌ H+ + UMP + dTDP in the cytosol. dTTP:uridine 5'-phosphotransferase (EC 2.7.1.48), no gene assigned.
- ATP + H+ + dTMP ⇌ dTDP + ADP in the cytosol. Thymidylate Kinase (EC 2.7.4.12, 2.7.4.13, 2.7.4.9), encoded by gva:HMPREF0424_1272.
- ATP + H+ + dUMP ⇌ dUDP + ADP in the cytosol. ATP:dUMP phosphotransferase (EC 2.7.4.4, 2.7.4.9), encoded by gva:HMPREF0424_1272.
- UDP + trdrd ⇌ H2O + dUDP + trdox in the cytosol. 2'-Deoxyuridine 5'-diphosphate:oxidized-thioredoxin (EC 1.17.4.1), encoded by gva:HMPREF0424_0177 or kcr:Kcr_0134 or gva:HMPREF0424_0176.
- dUTP + Cytidine ⇌ CMP + H+ + dUDP in the cytosol. dUTP:cytidine 5'-phosphotransferase (EC 2.7.1.48), no gene assigned.
- trdox + NADPH + H+ ⇌ trdrd + NADP in the cytosol. Thioredoxin Reductase (Nadph) (EC 1.6.4.5, 1.8.1.9), encoded by sfu:Sfum_3874 or myv:G155_14230 or ffa:FFWV33_10370 or gva:HMPREF0424_0054.
- CDP + trdrd ⇌ dCDP + H2O + trdox in the cytosol. 2'-Deoxycytidine diphosphate:oxidized-thioredoxin 2'-oxidoreductase (EC 1.17.4.1), encoded by gva:HMPREF0424_0177 or kcr:Kcr_0134 or gva:HMPREF0424_0176.
- ATP + H+ + dCMP ⇌ ADP + dCDP in the cytosol. Cytidylate Kinase (EC 2.7.4.14, 2.7.4.25), encoded by ske:Sked_19860.
- Chinone + S-Dihydroorotate ⇌ Quinol + Orotate in the cytosol. (S)-dihydroorotate:quinone oxidoreductase (EC 1.3.5.2), encoded by gva:HMPREF0424_0305.
- dCMP + H2O → Deoxycytidine + Phosphate in the cytosol. 5'-Nucleotidase (Dcmp) (EC 3.1.3.-, 3.1.3.5), encoded by bana:BARAN1_0251.
- H2O + H+ + Deoxycytidine ⇌ NH3 + Deoxyuridine in the cytosol. Deoxycytidine aminohydrolase (EC 3.5.4.14, 3.5.4.5), encoded by gva:HMPREF0424_0498.
- CMP + H2O → Cytidine + Phosphate in the cytosol. Cytidine-5'-Monophosphate Phosphohydrolase (EC 3.1.3.5, 3.1.3.91), encoded by bana:BARAN1_0251.
- H2O + CMP ⇌ Cytosine + alpha-D-Ribose 5-phosphate in the cytosol. Cytidine-5'-Monophosphate Phosphoribohydrolase (EC 3.2.2.10), encoded by xpo:XPG1_2741.
- H+ + Orotidylic acid → CO2 + UMP in the cytosol. ODCase (EC 4.1.1.23), encoded by gva:HMPREF0424_0916 or gva:HMPREF0424_0925.
- ATP + CMP + H+ ⇌ ADP + CDP in the cytosol. Cytidylate Kinase (EC 2.7.4.14, 2.7.4.25), encoded by ske:Sked_19860.
- dCTP + H2O + H+ ⇌ NH3 + dUTP in the cytosol. Dctp Deaminase (EC 3.5.4.13), encoded by gva:HMPREF0424_1348.
- dUTP + H2O → PPi + 2 H+ + dUMP in the cytosol. Dutp Pyrophosphatase (EC 3.6.1.19, 3.6.1.23), encoded by gva:HMPREF0424_0340 or gva:HMPREF0424_0703 or cst:CLOST_0588.
- dUMP + H2O → Deoxyuridine + Phosphate in the cytosol. 5'-Nucleotidase (Dump) (EC 3.1.3.5), encoded by bana:BARAN1_0251.
- 5-10-Methylenetetrahydrofolate + dUMP → dTMP + Dihydrofolate in the cytosol. 5,10-Methylenetetrahydrofolate:dUMP C-methyltransferase (EC 2.1.1.45), encoded by gva:HMPREF0424_0404.
- dTMP + H2O → Thymidine + Phosphate in the cytosol. 5'-nucleotidase (dTMP) (EC 3.1.3.35, 3.1.3.5), encoded by bana:BARAN1_0251.
- Pseudouridine + ATP ⇌ Pseudouridine 5'-phosphate + ADP + H+ in the cytosol. ATP:pseudouridine 5'-phosphotransferase (EC 2.7.1.83), encoded by gva:HMPREF0424_0317.
- UppppU + H2O → UTP + H+ + UMP in the cytosol. P1,P4-Bis(5'-Uridyl)-Tetraphosphate Uridylohydrolase (EC 3.6.1.17), encoded by pas:Pars_2202.
- UTP + H2O + ATP + L-Glutamine → ADP + Phosphate + L-Glutamate + CTP + 2 H+ in the cytosol. CTP synthase (EC 6.3.4.2), encoded by gva:HMPREF0424_0382.
- H2O + CTP + H+ ⇌ NH3 + UTP in the cytosol. CTP aminohydrolase (EC 3.5.4.13), encoded by gva:HMPREF0424_1348.
- ATP + NH3 + UTP → ADP + Phosphate + CTP + 2 H+ in the cytosol. Utp:Ammonia Ligase (Adp-Forming) (EC 6.3.4.2), encoded by gva:HMPREF0424_0382.

Genes: haxi:HAALTHF_04080n, gva:HMPREF0424_0918, gva:HMPREF0424_0917, bana:BARAN1_0251, gva:HMPREF0424_0807, ske:Sked_19860, gva:HMPREF0424_1272, gva:HMPREF0424_0382, sfu:Sfum_3874, myv:G155_14230, ffa:FFWV33_10370, gva:HMPREF0424_0054, gva:HMPREF0424_0340, gva:HMPREF0424_0703, cst:CLOST_0588, xpo:XPG1_2741, bla:BLA_0674, gva:HMPREF0424_0921, gva:HMPREF0424_0177, kcr:Kcr_0134, gva:HMPREF0424_0176, gva:HMPREF0424_0916, gva:HMPREF0424_0925, gva:HMPREF0424_0927, gva:HMPREF0424_0923, gva:HMPREF0424_0305, gva:HMPREF0424_0404, gva:HMPREF0424_1348, atm:ANT_25940, gva:HMPREF0424_0317, gva:HMPREF0424_0498, pas:Pars_2202, gva:HMPREF0424_0926, gva:HMPREF0424_0079